One subsystem of EhellemATCC50504 (maureencarey/paradigm), a genome-scale metabolic model of an organism or community that the file does not name: 4 reactions and 4 genes.
The model file names no subsystems; reactions are grouped by the subsystem or pathway that their identifiers have in BiGG, VMH, KEGG or MetaCyc, so a group may be only a fragment of its pathway.

reaction | equation | compartment | EC | gene rule | PMID
D-serine dehydrogenase | NADP+ + D-Serine => 2-Aminomalonate semialdehyde + H+ + NADPH | cytosol | - | EHEL_081140-t26_1-p1 | -
Glycine hydroxymethyltransferase, reversible | L-Serine + 5,6,7,8-Tetrahydrofolate => Glycine + H2O + 5,10-Methylenetetrahydrofolate | cytosol | 2.1.2.1 | EHEL_010060-t26_1-p1 or EHEL_011330-t26_1-p1 | -
Glycine C-acetyltransferase | Acetyl-CoA + Glycine => L-2-Amino-3-oxobutanoate + CoA | cytosol | 2.3.1.29, 2.3.1.37 | EHEL_050810-t26_1-p1 | -
L-serine dehydrogenase | NADP+ + L-Serine => 2-Aminomalonate semialdehyde + H+ + NADPH | cytosol | 1.1.1.276 | EHEL_081140-t26_1-p1 | -

Genes: EHEL_081140-t26_1-p1, EHEL_050810-t26_1-p1, EHEL_010060-t26_1-p1, EHEL_011330-t26_1-p1

Subsystem: Glycine and Serine Metabolism